BIFIDOSHUNT2 in an organism or community that the file does not name
Subsystem of GCA_001729785.1 (dienerlab/2026_strain_course), a genome-scale metabolic model of an organism or community that the file does not name. It holds 73 reactions and 22 genes.

reaction | equation | compartment | EC | gene rule | PMID
ATP:D-glucose 6-phosphotransferase | D-Glucose + ATP => H+ + ADP + D-glucose-6-phosphate | cytosol | 2.7.1.1, 2.7.1.2 | CP017183_1_3029 | -
D-glucose-6-phosphate aldose-ketose-isomerase | D-glucose-6-phosphate <=> D-fructose-6-phosphate | cytosol | 5.3.1.9 | CP017183_1_273 or CP017183_1_3494 | -
D-Fructose 6-phosphate:D-glyceraldehyde-3-phosphate glycolaldehyde transferase | D-fructose-6-phosphate + Glyceraldehyde3-phosphate <=> D-Xylulose5-phosphate + D-Erythrose4-phosphate | cytosol | 2.2.1.1 | CP017183_1_3066 or CP017183_1_3570 | -
D-Ribulose-5-phosphate 3-epimerase | D-Ribulose5-phosphate <=> D-Xylulose5-phosphate | cytosol | 5.1.3.1 | CP017183_1_3974 | -
D-Xylulose 5-phosphate D-glyceraldehyde-3-phosphate-lyase (adding phosphate; acetyl-phosphate-forming) | Phosphate + D-Xylulose5-phosphate => H2O + Acetylphosphate + Glyceraldehyde3-phosphate | cytosol | 4.1.2.9 | - | -
D-Glyceraldehyde-3-phosphate:NAD+ oxidoreductase(phosphorylating) | Phosphate + NAD + Glyceraldehyde3-phosphate <=> H+ + NADH + 1,3-Bisphospho-D-glycerate | cytosol | 1.2.1.12 | CP017183_1_1731 or CP017183_1_2523 or CP017183_1_3563 | -
ATP:3-phospho-D-glycerate 1-phosphotransferase | ATP + 3-Phosphoglycerate <=> ADP + 1,3-Bisphospho-D-glycerate | cytosol | 2.7.2.3 | CP017183_1_3562 | -
3-phospho-D-glycerate 1,2-phosphomutase | H+ + 1,3-Bisphospho-D-glycerate => DPG | cytosol | 5.4.2.11 | CP017183_1_1261 | -
2,3-bisphospho-D-glycerate 2-phosphohydrolase | H2O + DPG => Phosphate + 2 H+ + 3-Phosphoglycerate | cytosol | 5.4.2.11 | CP017183_1_1261 | -
2-Phospho-D-glycerate 2,3-phosphomutase | 2-Phospho-D-glycerate <=> 3-Phosphoglycerate | cytosol | 5.4.2.12 | CP017183_1_1261 or CP017183_1_150 | -
Sedoheptulose-7-phosphate:D-glyceraldehyde-3-phosphate glycolaldehyde transferase | Glyceraldehyde3-phosphate + Sedoheptulose7-phosphate <=> ribose-5-phosphate + D-Xylulose5-phosphate | cytosol | 2.2.1.1 | CP017183_1_3066 or CP017183_1_3570 | -
D-ribose-5-phosphate aldose-ketose-isomerase | ribose-5-phosphate <=> D-Ribulose5-phosphate | cytosol | 5.3.1.6 | CP017183_1_3556 | -
D-ribose-5-phosphate aldose-ketose-isomerase | alpha-D-Ribose 5-phosphate <=> D-Ribulose5-phosphate | cytosol | 5.3.1.6 | CP017183_1_3556 | -
sedoheptulose-7-phosphate:D-glyceraldehyde-3-phosphate glycolaldehydetransferase | ribose-5-phosphate + Aminofructose 6-phosphate <=> Sedoheptulose7-phosphate + Iminoerythrose 4-phosphate | cytosol | 2.2.1.1 | CP017183_1_3066 or CP017183_1_3570 | -
sedoheptulose-7-phosphate:D-glyceraldehyde-3-phosphate glyceronetransferase | Glyceraldehyde3-phosphate + Sedoheptulose7-phosphate <=> D-fructose-6-phosphate + D-Erythrose4-phosphate | cytosol | 2.2.1.2 | CP017183_1_3065 or CP017183_1_644 | -
beta-D-Glucose 6-phosphate ketol-isomerase | beta-D-Glucose 6-phosphate <=> D-fructose-6-phosphate | cytosol | 5.3.1.9 | CP017183_1_273 or CP017183_1_3494 | -
beta-D-Fructose 6-phosphate:D-glyceraldehyde-3-phosphate glycolaldehyde transferase | Glyceraldehyde3-phosphate + 6-O-phosphonato-beta-D-fructofuranose <=> D-Xylulose5-phosphate + D-Erythrose4-phosphate | cytosol | 2.2.1.1 | CP017183_1_3066 or CP017183_1_3570 | -
D-xylulose-5-phosphate:thiamin diphosphate glycolaldehydetransferase | TPP + D-Xylulose5-phosphate <=> Glyceraldehyde3-phosphate + 2-(1,2-Dihydroxyethyl)-TPP | cytosol | 2.2.1.1 | CP017183_1_3066 or CP017183_1_3570 | -
Sedoheptulose-7-phosphate:D-glyceraldehyde-3-phosphate glycolaldehyde transferase | Glyceraldehyde3-phosphate + Sedoheptulose7-phosphate <=> D-Xylulose5-phosphate + alpha-D-Ribose 5-phosphate | cytosol | 2.2.1.1 | CP017183_1_3066 or CP017183_1_3570 | -
sedoheptulose-7-phosphate:D-glyceraldehyde-3-phosphate glycolaldehydetransferase | Aminofructose 6-phosphate + alpha-D-Ribose 5-phosphate <=> Sedoheptulose7-phosphate + Iminoerythrose 4-phosphate | cytosol | 2.2.1.1 | CP017183_1_3066 or CP017183_1_3570 | -
D-Sedoheptulose-7-phosphate:thiamin diphosphate glycolaldehydetransferase | TPP + Sedoheptulose7-phosphate <=> ribose-5-phosphate + 2-(1,2-Dihydroxyethyl)-TPP | cytosol | 2.2.1.1 | CP017183_1_3066 or CP017183_1_3570 | -
D-Sedoheptulose-7-phosphate:thiamin diphosphate glycolaldehydetransferase | TPP + Sedoheptulose7-phosphate <=> 2-(1,2-Dihydroxyethyl)-TPP + alpha-D-Ribose 5-phosphate | cytosol | 2.2.1.1 | CP017183_1_3066 or CP017183_1_3570 | -
ATP:acetate phosphotransferase | ATP + Acetate <=> ADP + Acetylphosphate | cytosol | 2.7.2.1 | CP017183_1_2584 or CP017183_1_2975 or CP017183_1_3743 | -
alpha-D-Glucose 6-phosphate ketol-isomerase | D-glucose-6-phosphate <=> beta-D-Glucose 6-phosphate | cytosol | 5.3.1.9 | CP017183_1_273 or CP017183_1_3494 | -
2-phospho-D-glycerate hydro-lyase (phosphoenolpyruvate-forming) | 2-Phospho-D-glycerate <=> H2O + Phosphoenolpyruvate | cytosol | 4.2.1.11 | CP017183_1_3429 | -
ATP:pyruvate 2-O-phosphotransferase | H+ + ADP + Phosphoenolpyruvate => Pyruvate + ATP | cytosol | 2.7.1.40 | CP017183_1_1832 or CP017183_1_2597 | -
(S)-Lactate:NAD+ oxidoreductase | NAD + L-Lactate <=> H+ + Pyruvate + NADH | cytosol | 1.1.1.27 | - | -
GTP:pyruvate 2-O-phosphotransferase | H+ + Phosphoenolpyruvate + GDP => Pyruvate + GTP | cytosol | 2.7.1.40 | CP017183_1_1832 or CP017183_1_2597 | -
CTP:pyruvate 2-O-phosphotransferase | H+ + Phosphoenolpyruvate + CDP => Pyruvate + CTP | cytosol | 2.7.1.40 | CP017183_1_1832 or CP017183_1_2597 | -
UTP:pyruvate 2-O-phosphotransferase | H+ + UDP + Phosphoenolpyruvate => Pyruvate + UTP | cytosol | 2.7.1.40 | CP017183_1_1832 or CP017183_1_2597 | -
ITP:pyruvate 2-O-phosphotransferase | H+ + Phosphoenolpyruvate + IDP => Pyruvate + ITP | cytosol | 2.7.1.40 | CP017183_1_1832 or CP017183_1_2597 | -
ITP:D-glucose 6-phosphotransferase | D-Glucose + ITP => H+ + D-glucose-6-phosphate + IDP | cytosol | 2.7.1.1, 2.7.1.2 | CP017183_1_3029 | -
ITP:D-fructose 6-phosphotransferase | D-Fructose + ITP => H+ + IDP + D-fructose-6-phosphate | cytosol | 2.7.1.1, 2.7.1.2 | CP017183_1_3029 | -
ITP:D-mannose 6-phosphotransferase | ITP + D-Mannose => H+ + IDP + D-mannose-6-phosphate | cytosol | 2.7.1.1, 2.7.1.2 | CP017183_1_3029 | -
ITP:D-glucosamine 6-phosphotransferase | ITP + GLUM => H+ + IDP + D-Glucosamine phosphate | cytosol | 2.7.1.1, 2.7.1.2 | CP017183_1_3029 | -
ITP:D-hexose 6-phosphotransferase | ITP + D-Hexose => IDP + D-Hexose 6-phosphate | cytosol | 2.7.1.1, 2.7.1.2 | CP017183_1_3029 | -
ITP:D-hexose 6-phosphotransferase | ITP + Sorbitol => H+ + IDP + Sorbitol 6-phosphate | cytosol | 2.7.1.1, 2.7.1.2 | CP017183_1_3029 | -
ITP:D-glucose 6-phosphotransferase | ITP + ALPHA-D-GLUCOSE => H+ + IDP + 6-O-phosphonato-alpha-D-glucopyranose | cytosol | 2.7.1.1, 2.7.1.2 | CP017183_1_3029 | -
alpha-D-Glucose 6-phosphate ketol-isomerase | 6-O-phosphonato-alpha-D-glucopyranose <=> 6-O-phosphonato-beta-D-fructofuranose | cytosol | 5.3.1.9 | CP017183_1_273 or CP017183_1_3494 | -
ITP:D-glucose 6-phosphotransferase | beta-D-Glucose + ITP => H+ + IDP + beta-D-Glucose 6-phosphate | cytosol | 2.7.1.1, 2.7.1.2 | CP017183_1_3029 | -
ITP:D-fructose 6-phosphotransferase | D-Fructose + ITP => H+ + IDP + 6-O-phosphonato-beta-D-fructofuranose | cytosol | 2.7.1.1, 2.7.1.2 | CP017183_1_3029 | -
ITP:D-mannose 6-phosphotransferase | ITP + ALPHA-D-MANNOSE => H+ + IDP + D-mannose-6-phosphate | cytosol | 2.7.1.1, 2.7.1.2 | CP017183_1_3029 | -
ITP:D-mannose 6-phosphotransferase | ITP + beta-D-Mannose => H+ + IDP + D-mannose-6-phosphate | cytosol | 2.7.1.1, 2.7.1.2 | CP017183_1_3029 | -
ITP:D-glucosamine 6-phosphotransferase | ITP + beta-D-Glucosamine => H+ + IDP + D-Glucosamine phosphate | cytosol | 2.7.1.1, 2.7.1.2 | CP017183_1_3029 | -
dATP:pyruvate 2-O-phosphotransferase | H+ + Phosphoenolpyruvate + dADP => Pyruvate + dATP | cytosol | 2.7.1.40 | CP017183_1_1832 or CP017183_1_2597 | -
dATP:D-glucose 6-phosphotransferase | D-Glucose + dATP => H+ + D-glucose-6-phosphate + dADP | cytosol | 2.7.1.1, 2.7.1.2 | CP017183_1_3029 | -
dATP:D-fructose 6-phosphotransferase | D-Fructose + dATP => H+ + D-fructose-6-phosphate + dADP | cytosol | 2.7.1.1, 2.7.1.2 | CP017183_1_3029 | -
dATP:D-mannose 6-phosphotransferase | dATP + D-Mannose => H+ + D-mannose-6-phosphate + dADP | cytosol | 2.7.1.1, 2.7.1.2 | CP017183_1_3029 | -
dATP:D-glucosamine 6-phosphotransferase | dATP + GLUM => H+ + D-Glucosamine phosphate + dADP | cytosol | 2.7.1.1, 2.7.1.2 | CP017183_1_3029 | -
dATP:D-hexose 6-phosphotransferase | dATP + D-Hexose => dADP + D-Hexose 6-phosphate | cytosol | 2.7.1.1, 2.7.1.2 | CP017183_1_3029 | -
dATP:D-hexose 6-phosphotransferase | dATP + Sorbitol => H+ + dADP + Sorbitol 6-phosphate | cytosol | 2.7.1.1, 2.7.1.2 | CP017183_1_3029 | -
dATP:D-glucose 6-phosphotransferase | dATP + ALPHA-D-GLUCOSE => H+ + dADP + 6-O-phosphonato-alpha-D-glucopyranose | cytosol | 2.7.1.1, 2.7.1.2 | CP017183_1_3029 | -
dATP:D-glucose 6-phosphotransferase | beta-D-Glucose + dATP => H+ + dADP + beta-D-Glucose 6-phosphate | cytosol | 2.7.1.1, 2.7.1.2 | CP017183_1_3029 | -
dATP:D-fructose 6-phosphotransferase | D-Fructose + dATP => H+ + dADP + 6-O-phosphonato-beta-D-fructofuranose | cytosol | 2.7.1.1, 2.7.1.2 | CP017183_1_3029 | -
dATP:D-mannose 6-phosphotransferase | dATP + ALPHA-D-MANNOSE => H+ + D-mannose-6-phosphate + dADP | cytosol | 2.7.1.1, 2.7.1.2 | CP017183_1_3029 | -
dATP:D-mannose 6-phosphotransferase | dATP + beta-D-Mannose => H+ + D-mannose-6-phosphate + dADP | cytosol | 2.7.1.1, 2.7.1.2 | CP017183_1_3029 | -
dATP:D-glucosamine 6-phosphotransferase | dATP + beta-D-Glucosamine => H+ + D-Glucosamine phosphate + dADP | cytosol | 2.7.1.1, 2.7.1.2 | CP017183_1_3029 | -
dGTP:pyruvate 2-O-phosphotransferase | H+ + Phosphoenolpyruvate + dGDP => Pyruvate + dGTP | cytosol | 2.7.1.40 | CP017183_1_1832 or CP017183_1_2597 | -
NTP:pyruvate O2-phosphotransferase | H+ + Phosphoenolpyruvate + NDP => Pyruvate + NTP | cytosol | 2.7.1.40 | CP017183_1_1832 or CP017183_1_2597 | -
ATP:D-fructose 6-phosphotransferase | ATP + D-Fructose => H+ + ADP + D-fructose-6-phosphate | cytosol | 2.7.1.1, 2.7.1.2 | CP017183_1_2200 or CP017183_1_3029 | -
ATP:D-mannose 6-phosphotransferase | ATP + D-Mannose => H+ + ADP + D-mannose-6-phosphate | cytosol | 2.7.1.1, 2.7.1.2 | CP017183_1_3029 | -
ATP:beta-D-glucose 6-phosphotransferase | beta-D-Glucose + ATP => H+ + ADP + beta-D-Glucose 6-phosphate | cytosol | 2.7.1.1, 2.7.1.2 | CP017183_1_3029 | -
ATP:D-glucosamine 6-phosphotransferase | ATP + GLUM => H+ + ADP + D-Glucosamine phosphate | cytosol | 2.7.1.1, 2.7.1.2 | CP017183_1_3029 | -
ATP:D-hexose 6-phosphotransferase | ATP + D-Hexose => ADP + D-Hexose 6-phosphate | cytosol | 2.7.1.1, 2.7.1.2 | CP017183_1_3029 | -
ATP:D-hexose 6-phosphotransferase | ATP + Sorbitol => H+ + ADP + Sorbitol 6-phosphate | cytosol | 2.7.1.1, 2.7.1.2 | CP017183_1_3029 | -
3-Mercaptolactate:NAD+ oxidoreductase | NAD + 3-Mercaptolactate <=> H+ + NADH + Mercaptopyruvate | cytosol | 1.1.1.27 | - | -
3-Phospho-D-erythronate hydro-lyase | 3-Phospho-D-erythronate <=> H2O + Phosphoenol-4-deoxy-3-tetrulosonate | cytosol | 4.2.1.11 | CP017183_1_3429 | -
ATP:D-fructose 6-phosphotransferase | ATP + D-Fructose => H+ + ADP + 6-O-phosphonato-beta-D-fructofuranose | cytosol | 2.7.1.1, 2.7.1.2 | CP017183_1_2200 or CP017183_1_3029 | -
ATP:D-mannose 6-phosphotransferase | ATP + ALPHA-D-MANNOSE => H+ + ADP + D-mannose-6-phosphate | cytosol | 2.7.1.1, 2.7.1.2 | CP017183_1_3029 | -
ATP:D-mannose 6-phosphotransferase | ATP + beta-D-Mannose => H+ + ADP + D-mannose-6-phosphate | cytosol | 2.7.1.1, 2.7.1.2 | CP017183_1_3029 | -
ATP:alpha-D-glucose 6-phosphotransferase | ATP + ALPHA-D-GLUCOSE => H+ + ADP + 6-O-phosphonato-alpha-D-glucopyranose | cytosol | 2.7.1.1, 2.7.1.2 | CP017183_1_3029 | -
ATP:D-glucosamine 6-phosphotransferase | ATP + beta-D-Glucosamine => H+ + ADP + D-Glucosamine phosphate | cytosol | 2.7.1.1, 2.7.1.2 | CP017183_1_3029 | -
ATP:D-fructose 6-phosphotransferase | ATP + FRUCTOSE => H+ + ADP + 6-O-phosphonato-beta-D-fructofuranose | cytosol | 2.7.1.1, 2.7.1.2 | CP017183_1_2200 or CP017183_1_3029 | -